Listeria_monocytogenes_serotype_7_SLCC_2482 (opencobra/cobratoolbox): Glycolysis/gluconeogenesis
Organism: Listeria monocytogenes serotype 7
30 reactions and 37 genes.

1. 6-phospho-beta-glucosidase (6PHBG), EC 3.2.1.86
   H2O + Salicin 6-phosphate -> 2-(Hydroxymethyl)phenol + D-Glucose 6-phosphate  (cytosol)
   Genes: 863767.5.peg.968 or 863767.5.peg.264 or 863767.5.peg.2802 or 863767.5.peg.278 or 863767.5.peg.529 or 863767.5.peg.543 or 863767.5.peg.2792 or 863767.5.peg.19 or 863767.5.peg.325

2. alpha-D-Glucose 6-phosphate ketol-isomerase (G6PI), EC 5.1.3.15, 5.3.1.9
   D-Glucose 6-phosphate <-> beta-D-glucose 6-phosphate  (cytosol)
   Genes: 863767.5.peg.2374

3. beta-D-Glucose 6-phosphate ketol-isomerase (G6PI3), EC 5.3.1.9
   beta-D-glucose 6-phosphate <-> D-Fructose 6-phosphate  (cytosol)
   Genes: 863767.5.peg.2374

4. phosphofructokinase (PFK), EC 2.7.1.11
   ATP + D-Fructose 6-phosphate -> H+ + ADP + D-Fructose 1,6-bisphosphate  (cytosol)
   Genes: 863767.5.peg.1633

5. fructose-bisphosphate aldolase (FBA), EC 4.1.2.13
   D-Fructose 1,6-bisphosphate <-> Dihydroxyacetone phosphate + Glyceraldehyde 3-phosphate  (cytosol)
   Genes: 863767.5.peg.2199 or 863767.5.peg.2567

6. triose-phosphate isomerase (TPI), EC 5.3.1.1
   Dihydroxyacetone phosphate <-> Glyceraldehyde 3-phosphate  (cytosol)
   Genes: 863767.5.peg.2467 or 863767.5.peg.349

7. glyceraldehyde-3-phosphate dehydrogenase (GAPD), EC 1.2.1.12, 1.2.1.59
   phosphate + NAD+ + Glyceraldehyde 3-phosphate <-> H+ + NADH + 3-Phospho-D-glyceroyl phosphate  (cytosol)
   Genes: 863767.5.peg.2469

8. phosphoglycerate kinase (PGK), EC 2.7.2.3
   ATP + 3-Phospho-D-glycerate <-> ADP + 3-Phospho-D-glyceroyl phosphate  (cytosol)
   Genes: 863767.5.peg.2468

9. fructose-bisphosphatase (FBP), EC 3.1.3.11
   H2O + D-Fructose 1,6-bisphosphate -> phosphate + D-Fructose 6-phosphate  (cytosol)
   Genes: 863767.5.peg.876

10. glucose-6-phosphate isomerase (PGI), EC 5.3.1.9
   D-Glucose 6-phosphate <-> D-Fructose 6-phosphate  (cytosol)
   Genes: 863767.5.peg.2374

11. phosphoglucomutase (PGMT2)
   beta D-Glucose 1-phosphate <-> beta-D-glucose 6-phosphate  (cytosol)
   Genes: 863767.5.peg.2858

12. phosphoglucomutase (PGMT), EC 5.4.2.2, 5.4.2.5, 5.4.2.8
   D-Glucose 1-phosphate <-> D-Glucose 6-phosphate  (cytosol)

13. Salicin 6 phosphate glucohydrolase (6PHBG2)
   H2O + Salicin 6-phosphate -> 2-(Hydroxymethyl)phenol + beta-D-glucose 6-phosphate  (cytosol)
   Genes: 863767.5.peg.968 or 863767.5.peg.264 or 863767.5.peg.2802 or 863767.5.peg.278 or 863767.5.peg.529 or 863767.5.peg.543 or 863767.5.peg.2792 or 863767.5.peg.19 or 863767.5.peg.325

14. Arbutin 6-phosphate glucohydrolase (AB6PGH), EC 3.2.1.86
   H2O + Arbutin 6-phosphate -> D-Glucose 6-phosphate + Hydroquinone  (cytosol)
   Genes: 863767.5.peg.968 or 863767.5.peg.264 or 863767.5.peg.2802 or 863767.5.peg.278 or 863767.5.peg.529 or 863767.5.peg.543 or 863767.5.peg.2792 or 863767.5.peg.19 or 863767.5.peg.325

15. Arbutin 6-phosphate glucohydrolase (AB6PGH2)
   H2O + Arbutin 6-phosphate -> beta-D-glucose 6-phosphate + Hydroquinone  (cytosol)
   Genes: 863767.5.peg.968 or 863767.5.peg.264 or 863767.5.peg.2802 or 863767.5.peg.278 or 863767.5.peg.529 or 863767.5.peg.543 or 863767.5.peg.2792 or 863767.5.peg.19 or 863767.5.peg.325

16. alcohol dehydrogenase (ethanol) (ALCD2x), EC 1.1.1.1, 1.1.1.71
   NAD+ + ethanol <-> H+ + acetaldehyde + NADH  (cytosol)
   Genes: 863767.5.peg.822 or 863767.5.peg.1698 or 863767.5.peg.1218

17. 6-phospho-beta-glucosidase (BGLA1)
   H2O + 6-Phospho-beta-D-glucosyl-(1,4)-D-glucose -> D-Glucose 6-phosphate + D-glucose  (cytosol)
   Genes: 863767.5.peg.968 or 863767.5.peg.264 or 863767.5.peg.2802 or 863767.5.peg.278 or 863767.5.peg.529 or 863767.5.peg.543 or 863767.5.peg.2792 or 863767.5.peg.19 or 863767.5.peg.325

18. aldose 1-epimerase (glucose), reversible (GALM1r)
   beta D-glucose <-> D-glucose  (cytosol)
   Genes: 863767.5.peg.2486

19. hexokinase (D-glucose:ATP) (HEX1), EC 2.7.1.1, 2.7.1.2
   ATP + D-glucose -> H+ + D-Glucose 6-phosphate + ADP  (cytosol)
   Genes: 863767.5.peg.1396

20. enolase (ENO), EC 4.2.1.11
   D-Glycerate 2-phosphate <-> H2O + Phosphoenolpyruvate  (cytosol)
   Genes: 863767.5.peg.2465

21. pyruvate kinase (PYK), EC 2.7.1.40
   H+ + Phosphoenolpyruvate + ADP -> ATP + pyruvate  (cytosol)
   Genes: 863767.5.peg.1632

22. L-lactate dehydrogenase (LDH_L), EC 1.1.1.27
   NAD+ + (S)-lactate <-> H+ + NADH + pyruvate  (cytosol)
   Genes: 863767.5.peg.212 or 863767.5.peg.1595 or 863767.5.peg.1733

23. pyruvate dehydrogenase (lipoamide) (PDHa), EC 1.2.4.1
   H+ + pyruvate + lipoamide -> CO2 + S-Acetyldihydrolipoamide  (cytosol)

24. pyruvate dehydrogenase (dihydrolipoamide) reversible (PDHbr), EC 2.3.1.12, 2.3.1.168
   CoA + S-Acetyldihydrolipoamide <-> dihydrolipoamide + Acetyl-CoA  (cytosol)
   Genes: 863767.5.peg.1108

25. pyruvate dehydrogenase (dihydrolipoamide dehydrogenase) (PDHc)
   dihydrolipoamide + NAD+ -> H+ + NADH + lipoamide  (cytosol)
   Genes: 863767.5.peg.1428 or 863767.5.peg.1109

26. Pyruvate,phosphate dikinase. (PPDK), EC 2.7.9.1
   phosphate + ATP + pyruvate -> H+ + AMP + Diphosphate + Phosphoenolpyruvate  (cytosol)
   Genes: 863767.5.peg.1933

27. fructose-1-phosphate kinase (FRUK), EC 2.7.1.56
   ATP + D-Fructose 1-phosphate -> H+ + ADP + D-Fructose 1,6-bisphosphate  (cytosol)
   Genes: 863767.5.peg.2159 or 863767.5.peg.2342

28. ATPD-glucose 6-phosphotransferase (HEXb)
   ATP + beta D-glucose -> H+ + beta-D-glucose 6-phosphate + ADP  (cytosol)
   Genes: 863767.5.peg.1396

29. Phosphofructokinase (PFK_2), EC 2.7.1.11, 2.7.1.144, 2.7.1.56
   ATP + D-Tagatose 6-phosphate -> H+ + ADP + D-Tagatose 1,6-biphosphate  (cytosol)
   Genes: 863767.5.peg.1633 or (863767.5.peg.2159 and (863767.5.peg.2159 or 863767.5.peg.2342))

30. phosphoglycerate mutase (PGM), EC 5.4.2.1, 5.4.2.11, 5.4.2.12
   D-Glycerate 2-phosphate <-> 3-Phospho-D-glycerate  (cytosol)
   Genes: 863767.5.peg.2274 or 863767.5.peg.2466